A KEGG organism pathway
Organism: Achromobacter sp. AONIH1 (Prokaryotes > Bacteria > Betaproteobacteria > Achromobacter)
Derived from the reference map by orthology, which does not show that the pathway is active here.

Genes:
- C2U31_18175: flagellar hook-basal body complex protein FliE [K02408]
- C2U31_18170: flagellar basal body M-ring protein FliF [K02409]
- C2U31_18165: flagellar motor switch protein FliG [K02410]
- C2U31_18160: flagellar assembly protein FliH [K02411]
- fliI (C2U31_18155): flagellar protein export ATPase FliI [K02412; EC 7.4.2.8]
- C2U31_18150: flagellar export protein FliJ [K02413]
- C2U31_18145: flagellar hook-length control protein FliK [K02414]
- C2U31_18140: flagellar basal body-associated protein FliL [K02415]
- fliM (C2U31_18135): flagellar motor switch protein FliM [K02416]
- C2U31_18130: flagellar motor switch protein FliN [K02417]
- fliO (C2U31_18125): flagellar biosynthetic protein FliO [K02418]
- fliP (C2U31_18120): flagellar biosynthetic protein FliP [K02419]
- fliQ (C2U31_18115): flagellar biosynthetic protein FliQ [K02420]
- fliR (C2U31_18110): flagellar biosynthetic protein FliR [K02421]
- flhA (C2U31_18010): flagellar biosynthesis protein FlhA [K02400]
- C2U31_18005: flagellar biosynthetic protein FlhB [K02401]
- C2U31_18030: flagellar basal body P-ring formation protein FlgA [K02386]
- C2U31_18035: flagellar basal body rod protein FlgB [K02387]
- flgC (C2U31_18040): flagellar basal body rod protein FlgC [K02388]
- flgD (C2U31_18045): flagellar basal body rod modification protein [K02389]
- flgE (C2U31_18050): flagellar hook protein FlgE [K02390]
- flgF (C2U31_18055): flagellar biosynthesis protein FlgF [K02391]
- flgG (C2U31_18060): flagellar basal-body rod protein FlgG [K02392]
- C2U31_18065: flagellar basal body L-ring protein [K02393]
- C2U31_18070: flagellar biosynthesis protein FlgI [K02394]
- flgJ (C2U31_18075): flagellar assembly peptidoglycan hydrolase FlgJ [K02395]
- C2U31_18080: flagellar hook-associated protein FlgK [K02396]
- flgL (C2U31_18085): flagellar hook-associated protein 3 [K02397]
- C2U31_17925: flagellin FliC [K02406]
- C2U31_18205: flagellar hook protein FliD [K02407]
- fliS (C2U31_18200): flagellar export chaperone FliS [K02422]
- C2U31_18195: flagellar protein FliT [K02423]
- C2U31_21920: chemotaxis protein MotA [K02556]
- motA (C2U31_17950): flagellar motor stator protein MotA [K02556]
- C2U31_21925: flagellar motor protein MotB [K02557]
- C2U31_17955: motility protein MotB [K02557]
- flgM (C2U31_18025): flagellar biosynthesis anti-sigma factor FlgM [K02398]
- C2U31_18020: flagellar protein FlgN [K02399]
- C2U31_29095: amino acid ABC transporter substrate-binding protein [K02424]
- C2U31_25295: RNA polymerase sigma factor RpoD [K03086]
- C2U31_17940: flagellar transcriptional regulator FlhD [K02403]
- C2U31_17945: flagellar transcriptional regulator FlhC [K02402]
- rpoN (C2U31_05670): RNA polymerase sigma-54 factor [K03092]
- fliA (C2U31_17935): RNA polymerase sigma factor FliA [K02405]

The pathway described above: Flagellar assembly - Achromobacter sp. AONIH1
KEGG pathway achr02040
Class: Cellular Processes > Cell motility
